cl2-2c_transposed_filled_constrained (YahyaFarooqi/AntiGEM): Cofactor and Prosthetic Group Biosynthesis
Organism: Bacillus subtilis subsp. subtilis str. 168
24 reactions and 24 genes.
The model file names no subsystems; reactions are grouped by the subsystem or pathway that their identifiers have in BiGG, VMH, KEGG or MetaCyc, so a group may be only a fragment of its pathway.

reaction | equation | compartment | EC | gene rule | PMID
ADCS: 4-amino-4-deoxychorismate synthase | Chorismate + L-Glutamine → 4-amino-4-deoxychorismate + L-Glutamate | cytosol | 2.6.1.85 | pabB [BSU00740] and pabA [BSU00750] | -
ADCL: 4-aminobenzoate synthase | 4-amino-4-deoxychorismate → 4-Aminobenzoate + H+ + Pyruvate | cytosol | 4.1.3.38 | pabC [BSU00760] | -
DXPS: 1-deoxy-D-xylulose 5-phosphate synthase | Glyceraldehyde 3-phosphate + H+ + Pyruvate → CO2 + 1-deoxy-D-xylulose 5-phosphate | cytosol | 2.2.1.7 | dxs [BSU24270] | -
DXPRIi: 1-deoxy-D-xylulose reductoisomerase | 1-deoxy-D-xylulose 5-phosphate + H+ + NADPH → 2-C-methyl-D-erythritol 4-phosphate + NADP+ | cytosol | 1.1.1.267 | dxr [BSU16550] | -
MEPCT: 2-C-methyl-D-erythritol 4-phosphate cytidylyltransferase | 2-C-methyl-D-erythritol 4-phosphate + CTP + H+ → 4-(cytidine 5'-diphospho)-2-C-methyl-D-erythritol + Diphosphate | cytosol | 2.7.7.60 | ispD [BSU00900] | -
CDPMEK: 4-(cytidine 5'-diphospho)-2-C-methyl-D-erythritol kinase | 4-(cytidine 5'-diphospho)-2-C-methyl-D-erythritol + ATP → 2-phospho-4-(cytidine 5'-diphospho)-2-C-methyl-D-erythritol + ADP + H+ | cytosol | 2.7.1.148 | ispE [BSU00460] | -
MECDPS: 2-C-methyl-D-erythritol 2,4-cyclodiphosphate synthase | 2-phospho-4-(cytidine 5'-diphospho)-2-C-methyl-D-erythritol → 2-C-methyl-D-erythritol 2,4-cyclodiphosphate + CMP | cytosol | 4.6.1.12 | ispF [BSU00910] | -
MECDPDH2: 2C-methyl-D-erythritol 2,4 cyclodiphosphate dehydratase | 2-C-methyl-D-erythritol 2,4-cyclodiphosphate + NADH → 1-hydroxy-2-methyl-2-(E)-butenyl 4-diphosphate + H2O + NAD+ | cytosol | - | ispG [BSU25070] | -
DMPPS: 1-hydroxy-2-methyl-2-(E)-butenyl 4-diphosphate reductase (dmpp) | 1-hydroxy-2-methyl-2-(E)-butenyl 4-diphosphate + H+ + NADH → Dimethylallyl diphosphate + H2O + NAD+ | cytosol | 1.17.1.2 | ispH [BSU25160] | -
DMATT: Dimethylallyltranstransferase | Dimethylallyl diphosphate + Isopentenyl diphosphate → Geranyl diphosphate + Diphosphate | cytosol | 2.5.1.1 | ispA [BSU24280] | -
GRTT: Geranyltranstransferase | Geranyl diphosphate + Isopentenyl diphosphate → Farnesyl diphosphate + Diphosphate | cytosol | 2.5.1.10 | ispA [BSU24280] | -
IPDPS: 1-hydroxy-2-methyl-2-(E)-butenyl 4-diphosphate reductase (ipdp) | 1-hydroxy-2-methyl-2-(E)-butenyl 4-diphosphate + H+ + NADH → H2O + Isopentenyl diphosphate + NAD+ | cytosol | 1.17.1.2 | ispH [BSU25160] | -
DHFS: Dihydrofolate synthase | ATP + Dihydropteroate + L-Glutamate → ADP + 7,8-Dihydrofolate + H+ + Phosphate | cytosol | 6.3.2.12, 6.3.2.17 | folC [BSU28080] | -
DHFR: Dihydrofolate reductase | 7,8-Dihydrofolate + H+ + NADPH → NADP+ + 5,6,7,8-Tetrahydrofolate | cytosol | 1.5.1.3 | dfrA [BSU21810] | -
ASPO6: L-aspartate oxidase | L-Aspartate + O2 → Hydrogen peroxide + H+ + Iminoaspartate | cytosol | 1.4.3.16 | nadB [BSU27870] | -
QULNS: Quinolinate synthase | Dihydroxyacetone phosphate + Iminoaspartate → 2 H2O + Phosphate + Quinolinate | cytosol | 2.5.1.72 | nadA [BSU27850] | -
NNDPR: Nicotinate-nucleotide diphosphorylase (carboxylating) | 2 H+ + 5-Phospho-alpha-D-ribose 1-diphosphate + Quinolinate → CO2 + Nicotinate D-ribonucleotide + Diphosphate | cytosol | 2.4.2.19 | nadC [BSU27860] | -
GTPCI: GTP cyclohydrolase I | GTP + H2O → 2-Amino-4-hydroxy-6-(erythro-1,2,3-trihydroxypropyl)dihydropteridine triphosphate + Formate + H+ | cytosol | 3.5.4.16 | folEA [BSU22780] | -
NADK: NAD kinase | ATP + NAD+ → ADP + H+ + NADP+ | cytosol | 2.7.1.23 | ppnKA [BSU11610] | -
NADS1: NAD synthase (nh3) | ATP + Deamino-NAD+ + Ammonium → AMP + H+ + NAD+ + Diphosphate | cytosol | 6.3.5.1, 6.3.1.5 | nadE [BSU03130] | -
SUCBZS: O-succinylbenzoate-CoA synthase | 2-Succinyl-6-hydroxy-2,4-cyclohexadiene-1-carboxylate → H2O + O-Succinylbenzoate | cytosol | 4.2.1.113 | menC [BSU30780] | -
SUCBZL: O-succinylbenzoate-CoA ligase | ATP + CoA + O-Succinylbenzoate → AMP + Diphosphate + O-Succinylbenzoyl-CoA | cytosol | 6.2.1.26 | menE [BSU30790] | -
NPHS: Naphthoate synthase | O-Succinylbenzoyl-CoA → CoA + 1,4-Dihydroxy-2-naphthoate | cytosol | 4.1.3.36 | menB [BSU30800] | -
ICHORS: Isochorismate synthase | Chorismate → Isochorismate | cytosol | 5.4.4.2 | menF [BSU30830] or dhbC [BSU31990] | -

Genes: pabC, pabB, pabA, nadB, ispE, dfrA, folC, ispA, ispH, folEA, dxr, dxs, ispF, ppnKA, nadE, ispG, ispD, nadC, menB, nadA, menE, menC, menF, dhbC